One subsystem of AGORA2 Helicobacter pylori Hp H 30, a genome-scale metabolic model of Helicobacter pylori Hp H 30, version 2.01: 4 reactions and 1 gene.
Reactions are grouped by the subsystem they have in other AGORA2 strains.

1. GD1b synthase
   CMP-N-acetyl-beta-neuraminate(2-) + ganglioside GM1 <=> CMP + GD1b + H+  (cytoplasm)
   Genes: AYS27_RS05405

2. GD2 synthase
   N-Acetyl-D-galactosaminyl-1,4-beta-N-acetylneuraminyl-2,3-alpha-D- galactosyl-1,4-beta-D-glucosylceramide + CMP-N-acetyl-beta-neuraminate(2-) <=> CMP + GD2 + H+  (cytoplasm)
   Genes: AYS27_RS05405

3. GQ1 synthase
   CMP-N-acetyl-beta-neuraminate(2-) + GT1a <=> CMP + GQ1 + H+  (cytoplasm)
   Genes: AYS27_RS05405

4. GT1b synthase
   CMP-N-acetyl-beta-neuraminate(2-) + N-acetylneuraminosyl-D-galactosyl-N-acetyl-D-galactosaminyl-(N-acetylneuraminosyl)-D-galactosyl-D-glucosylceramide dianion <=> CMP + GT1b + H+  (cytoplasm)
   Genes: AYS27_RS05405

Subsystem: O-glycan degradation